One subsystem of Path2Models BMID000000140882, a genome-scale metabolic model of Streptococcus pyogenes serotype M1 (strain ATCC BAA-947 / MGAS5005): 6 reactions and 9 genes.
The model assigns no subsystems; reactions are grouped by the KEGG pathway of their KEGG reaction, so a group may be only a fragment of its pathway. Arrows are two-way because the pipeline did not curate directions.

1. butanoyl-CoA:acetyl-CoA C-butanoyltransferase, EC 2.3.1.155, 2.3.1.16, 2.3.1.9
   CoA + 3-oxohexanoyl-CoA <-> acetyl-CoA(4-) + butanoyl-CoA  (intracellular)
   Genes: M5005_Spy_0119 or M5005_Spy_0432 or M5005_Spy_1344

2. Acetyl-CoA:acetyl-CoA C-acetyltransferase, EC 2.3.1.16, 2.3.1.9
   CoA + acetoacetyl-CoA(4-) <-> 2 acetyl-CoA(4-)  (intracellular)
   Genes: M5005_Spy_0119 or M5005_Spy_0432 or M5005_Spy_1344

3. primary_alcohol:NAD+ oxidoreductase, EC 1.1.1.1, 1.1.1.71
   H(+) + NADH(2-) + aldehyde <-> NAD(+) + a primary alcohol  (intracellular)
   Genes: M5005_Spy_0039 or M5005_Spy_0040 or M5005_Spy_0834 or MetaCyc_GHFC_73_MONOMER or MetaCyc_GHFC_74_MONOMER

4. Palmitate:CoA ligase (AMP-forming), EC 6.2.1.12, 6.2.1.3
   diphosphate(3-) + AMP + palmitoyl-CoA <-> palmitate + CoA + ATP  (intracellular)
   Genes: M5005_Spy_0433

5. (S)-Hydroxydecanoyl-CoA hydro-lyase, EC 4.2.1.17, 4.2.1.74
   H2O + trans-dec-2-enoyl-CoA <-> (S)-3-hydroxydecanoyl-CoA  (intracellular)

6. (S)-3-Hydroxybutanoyl-CoA hydro-lyase, EC 4.2.1.-, 4.2.1.116, 4.2.1.17, 4.2.1.55
   H2O + crotonoyl-CoA(4-) <-> (S)-3-hydroxybutanoyl-CoA(4-)  (intracellular)

Genes: M5005_Spy_0119, M5005_Spy_0432, M5005_Spy_1344, M5005_Spy_0039, M5005_Spy_0040, M5005_Spy_0834, MetaCyc_GHFC_73_MONOMER, MetaCyc_GHFC_74_MONOMER, M5005_Spy_0433

Subsystem: Fatty acid degradation